Cardiolipin Biosynthesis CL(14:0/18:1(9Z)/20:2(11Z,14Z)/18:4(6Z,9Z,12Z,15Z)) (SMP0200949, PW202642)

Organism: Homo sapiens
Category: Metabolite Pathway / Metabolic

Summary:
Cardiolipin (CL) is an important component of the inner mitochondrial membrane where it constitutes about 20% of the total lipid composition. It is essential for the optimal function of numerous enzymes that are involved in mitochondrial energy metabolism (Wikipedia). Cardiolipin biosynthesis occurs mainly in the mitochondria, but there also exists an alternative synthesis route for CDP-diacylglycerol that takes place in the endoplasmic reticulum. This second route may supplement this pathway. All membrane-localized enzymes are coloured dark green in the image. First, dihydroxyacetone phosphate (or glycerone phosphate) from glycolysis is used by the cytosolic enzyme glycerol-3-phosphate dehydrogenase [NAD(+)] to synthesize sn-glycerol 3-phosphate. Second, the mitochondrial outer membrane enzyme glycerol-3-phosphate acyltransferase esterifies an acyl-group to the sn-1 position of sn-glycerol 3-phosphate to form 1-acyl-sn-glycerol 3-phosphate (lysophosphatidic acid or LPA). Third, the enzyme 1-acyl-sn-glycerol-3-phosphate acyltransferase converts LPA into phosphatidic acid (PA or 1,2-diacyl-sn-glycerol 3-phosphate) by esterifying an acyl-group to the sn-2 position of the glycerol backbone. PA is then transferred to the inner mitochondrial membrane to continue cardiolipin synthesis. Fourth, magnesium-dependent phosphatidate cytidylyltransferase catalyzes the conversion of PA into CDP-diacylglycerol. Fifth, CDP-diacylglycerol--glycerol-3-phosphate 3-phosphatidyltransferase synthesizes phosphatidylglycerophosphate (PGP). Sixth, phosphatidylglycerophosphatase and protein-tyrosine phosphatase dephosphorylates PGP to form phosphatidylglycerol (PG). Last, cardiolipin synthase catalyzes the synthesis of cardiolipin by transferring a phosphatidyl group from a second CDP-diacylglycerol to PG. It requires a divalent metal cation cofactor.

Reactions among these elements:
1. Dihydroxyacetone phosphate + NADH => Glycerol 3-phosphate + NAD; catalyst: Glycerol-3-phosphate dehydrogenase [NAD(+)], cytoplasmic (GPD1)
2. CDP-DG(14:0/18:1(9Z)) + Glycerol 3-phosphate => PGP(14:0/18:1(9Z)) + Cytidine monophosphate; catalyst: CDP-diacylglycerol--glycerol-3-phosphate 3-phosphatidyltransferase, mitochondrial
3. Tetradecanoyl-CoA  + Glycerol 3-phosphate => Coenzyme A + LysoPA(14:0/0:0); catalyst: Glycerol-3-phosphate acyltransferase (GPAM), glycerol-3-phosphate acyltransferase
4. LysoPA(14:0/0:0) + Oleoyl-CoA => Coenzyme A + PA(14:0/18:1(9Z)); catalyst: 1-Acyl-sn-glycerol-3-phosphate acyltransferase epsilon

Proteins:
Glycerol-3-phosphate dehydrogenase [NAD(+)], cytoplasmic (GPD1, P21695); 1-Acyl-sn-glycerol-3-phosphate acyltransferase epsilon (AGPAT5, Q9NUQ2); Phosphatidate cytidylyltransferase 2 (CDS2, O95674); CDP-diacylglycerol--glycerol-3-phosphate 3-phosphatidyltransferase, mitochondrial (PGS1, Q32NB8); Phosphatidylglycerophosphatase and protein-tyrosine phosphatase 1 (PTPMT1, Q8WUK0); Cardiolipin synthase (CRLS1, Q9UJA2); Glycerol-3-phosphate acyltransferase

Genes in the diagram:
GPAM

Metabolites:
CDP-DG(14:0/18:1(9Z)); Coenzyme A; Cytidine monophosphate; Cytidine triphosphate; Dihydroxyacetone phosphate; Glycerol 3-phosphate; Hydrogen Ion; LysoPA(14:0/0:0); NAD; NADH; Oleoyl-CoA; PA(14:0/18:1(9Z)); PG(16:0/16:0); PGP(14:0/18:1(9Z)); Phosphate; Pyrophosphate; Tetradecanoyl-CoA ; Water

References:
PMID 16678169, PMID 21173190, PMID 22409430, PMID 18238778, PMID 16460752, PMID 24549054, PMID 7772607, PMID 14702039, PMID 17974005